# Cardiolipin Biosynthesis CL(14:0/14:1(9Z)/20:0/20:1(13Z)) (SMP0007784, PW008642)

Organism: Saccharomyces cerevisiae
Category: Metabolic

## Description
The biosynthesis of cardiolipin (CL) begins in the endoplasmic reticulum. Glycerone phosphate interacts with an NADPH resulting in the release of NADP and glycerol 3-phosphate. Glycerol 3-phosphate reacts with glycerol-3-phosphate O-acyltransferase resulting in the release of 1-acyl-sn-glycerol 3-phosphate (lysophosphatidic acid or LysoPA). The resulting compound reacts with an acyl-CoA via lysophosphatidate acyltransferase, resulting in the release of a phosphatidic acid (PA or 1,2-diacyl-sn-glycerol 3-phosphate). Phosphatidic acid is transported to the mitochondrial outer membrane. Once in, it gets transported into the mitochondrial inner membrane. The phosphatidic acid reacts with cytidine triphosphate through a phosphatidate cytidyltransferase resulting in the release of a CDP-diacylglycerol (CDP-DG). The resulting compound reacts with a glycerol 3-phosphate through a CDP-diacylglycerol-glycerol-3-phosphate 3-phosphatidyltransferase resulting in the release of cytidine monophosphate and phosphatidylglycerophosphate (PGP). PGP reacts with phosphatidylglycerophosphatase GEP4 resulting in the release of phosphatidylglycerol (PG). PG reacts with a CDP-DG through a cardiolipin synthase resulting in the release of CL and cytidine monophosphate. Cardiolipin remodelling begins with the removal of an acyl chain to form 1-monolysocardiolipin (1-MLCL) via the lipase Cld1p. This is followed by the enzyme Taz1p transferring an acyl chain from a phospholipid (e.g. phosphatidylcholine) to reform cardiolipin.

## Proteins
Glycerol-3-phosphate O-acyltransferase 2 (GPT2, P36148); Glycerol-3-phosphate O-acyltransferase 1 (SCT1, P32784); acyl-CoA:lyso-phospholipid acyltransferase (ALE1, Q08548); Probable 1-acyl-sn-glycerol-3-phosphate acyltransferase (SLC1, P33333); Lipase 4 (TGL4, P36165); Lysophosphatidic acid:oleoyl-CoA acyltransferase 1 (LOA1, Q06508); Lipase 5 (TGL5, Q12043); CDP-diacylglycerol--glycerol-3-phosphate 3-phosphatidyltransferase (PGS1, P25578); Phosphatidate cytidylyltransferase, mitochondrial (TAM41, P53230); Phosphatidylglycerophosphatase GEP4, mitochondrial (GEP4, P38812); Protein UPS1, mitochondrial (UPS1, Q05776); Mitochondrial distribution and morphology protein 34 (MDM34, P53083); Phosphatidate cytidylyltransferase (CDS1, P38221); Mitochondrial distribution and morphology protein 35 (MDM35, O60200); Maintenance of mitochondrial morphology protein 1 (MMM1, P41800); Mitochondrial distribution and morphology protein 10 (MDM10, P18409); Mitochondrial distribution and morphology protein 12 (MDM12, Q92328); Cardiolipin synthase (CMP-forming) (CRD1, Q07560); lipase Cldp1 (CENPK1137D_3078, N1P9W4); transacylase Taz1p (CENPK1137D_1833, N1NWI7)

## Metabolites
(2E)-Hexadecenoyl-CoA; 1-MLCL(0:0/16:0/16:0/16:0); 1-palmitoylglycerol 3-phosphate; 2-MLCL(16:0/16:0/16:0/0:0); CDP-DG(14:0/14:1(9Z)); CDP-DG(20:0/20:1(13Z)); CL(14:0/14:1(9Z)/20:0/20:1(13Z)); Coenzyme A; Cytidine monophosphate; Cytidine triphosphate; Glycerol 3-phosphate; Glycerone phosphate; Hydrogen Ion; NADP; NADPH; PA(14:0/14:1(9Z)); PG(16:0/16:0); PGP(16:0/16:0); Palmityl-CoA; Phosphate; Pyrophosphate; Water

## Reactions and transport
1. Hydrogen Ion + Glycerone phosphate + NADPH => NADP + Glycerol 3-phosphate
2. (2E)-Hexadecenoyl-CoA + Glycerol 3-phosphate => Coenzyme A + 1-palmitoylglycerol 3-phosphate; catalyst: Glycerol-3-phosphate O-acyltransferase (GPT2, SCT1)
3. Palmityl-CoA + 1-palmitoylglycerol 3-phosphate => Coenzyme A + PA(14:0/14:1(9Z)); catalyst: oleoyl-CoA: lysophosphatidate acyltransferase (LOA1, ALE1, TGL4, SLC1, TGL5)
4. Transport: PA(14:0/14:1(9Z)) [Mitochondrial Outer Membrane] => PA(14:0/14:1(9Z)) [Inner Membrane]; transporter: Ups1/Mdm35p heterodimer (UPS1, MDM35)
5. Transport: PA(14:0/14:1(9Z)) [Endoplasmic Reticulum] => PA(14:0/14:1(9Z)) [Mitochondrial Outer Membrane]; transporter: ERMES COMPLEX (MMM1, MDM12, MDM10, MDM34)
6. PA(14:0/14:1(9Z)) + Cytidine triphosphate + Hydrogen Ion => CDP-DG(14:0/14:1(9Z)) + Pyrophosphate; catalyst: Phosphatidate cytidylyltransferase (CDS1, TAM41); EC 2.7.7.41
7. CDP-DG(14:0/14:1(9Z)) + Glycerol 3-phosphate => Cytidine monophosphate + PGP(16:0/16:0) + Hydrogen Ion; catalyst: CDP-diacylglycerol--glycerol-3-phosphate 3-phosphatidyltransferase (PGS1); EC 2.7.8.5
8. Water + PGP(16:0/16:0) => PG(16:0/16:0) + Phosphate; catalyst: Phosphatidylglycerophosphatase GEP4, mitochondrial (GEP4); EC 3.1.3.27
9. PG(16:0/16:0) + CDP-DG(20:0/20:1(13Z)) => Cytidine monophosphate + Hydrogen Ion + CL(14:0/14:1(9Z)/20:0/20:1(13Z)); catalyst: Cardiolipin synthase (CMP-forming) (CRD1); EC 2.7.8.41
10. CL(14:0/14:1(9Z)/20:0/20:1(13Z)) => CL(14:0/14:1(9Z)/20:0/20:1(13Z)) (the change is not specified)
11. CL(14:0/14:1(9Z)/20:0/20:1(13Z)) => 1-MLCL(0:0/16:0/16:0/16:0); catalyst: lipase Cldp1 (CENPK1137D_3078)
12. 1-MLCL(0:0/16:0/16:0/16:0) => 2-MLCL(16:0/16:0/16:0/0:0)
13. 2-MLCL(16:0/16:0/16:0/0:0) => 2-MLCL(16:0/16:0/16:0/0:0) (the change is not specified)
14. 2-MLCL(16:0/16:0/16:0/0:0) => CL(14:0/14:1(9Z)/20:0/20:1(13Z)); catalyst: transacylase Taz1p (CENPK1137D_1833)